Vitamin B6 metabolism in Halomonas huangheensis
Subsystem of KBase model GCF_001431725.1, a genome-scale metabolic model of Halomonas huangheensis. It holds 9 reactions and 9 genes.
The model file names no subsystems; reactions are grouped by the subsystem or pathway that their identifiers have in BiGG, VMH, KEGG or MetaCyc, so a group may be only a fragment of its pathway.

- 1-deoxy-D-xylulose5-phosphate + 3-Amino-2-oxopropyl phosphate → 2 H2O + Phosphate + H+ + Pyridoxine phosphate in the cytosol. pyridoxine 5'-phosphate synthase (EC 2.6.99.2), encoded by AR456_RS07840.
- O2 + Pyridoxine phosphate → Pyridoxal phosphate + H2O2 in the cytosol. Pyridoxine 5-phosphate:oxygen oxidoreductase (deaminating) (EC 1.4.3.5), encoded by AR456_RS09800.
- H2O + NAD + D-Erythrose4-phosphate → NADH + 2 H+ + 4-Phosphoerythronate in the cytosol. D-erythrose 4-phosphate:NAD+ oxidoreductase (EC 1.2.1.72), encoded by AR456_RS01000 or AR456_RS01405.
- NAD + 4-Phosphoerythronate ⇌ NADH + H+ + 2-Oxo-3-hydroxy-4-phosphobutanoate in the cytosol. 4-phospho-D-erythronate:NAD+ 2-oxidoreductase (EC 1.1.1.290), encoded by AR456_RS06105.
- 2-Oxoglutarate + 4-(Phosphonooxy)-threonine ⇌ L-Glutamate + 2-Oxo-3-hydroxy-4-phosphobutanoate in the cytosol. O-Phospho-4-hydroxy-L-threonine:2-oxoglutarate aminotransferase (EC 2.6.1.52), encoded by AR456_RS11215.
- H2O + O2 + Pyridoxamine phosphate → NH3 + Pyridoxal phosphate + H2O2 in the cytosol. Pyridoxamine-5'-phosphate:oxygen oxidoreductase (deaminating) (EC 1.4.3.5), encoded by AR456_RS09800.
- NAD + 4-(Phosphonooxy)-threonine ⇌ NADH + H+ + 2-Amino-3-oxo-4-phosphonooxybutyrate in the cytosol. NAD-dependent threonine 4-phosphate dehydrogenase (EC 1.1.1.262), encoded by AR456_RS04435 and AR456_RS00245.
- H2O + 4-(Phosphonooxy)-threonine → Phosphate + 4-Hydroxy-L-threonine in the cytosol. O-Phospho-4-hydroxy-L-threonine phospho-lyase (adding water) (EC 4.2.3.1), encoded by AR456_RS17380.
- L-Glutamine + Glyceraldehyde3-phosphate + D-Ribulose5-phosphate → 3 H2O + Phosphate + Pyridoxal phosphate + L-Glutamate + H+ in the cytosol. Pyridoxal 5-phosphate synthase, no gene assigned.